1852390.3 (emmamglass/ProbioticsAndWomensHealth): Butanoate metabolism
Organism: Corynebacterium fournieri
3 reactions and 2 genes.
The model file names no subsystems; reactions are grouped by the subsystem or pathway that their identifiers have in BiGG, VMH, KEGG or MetaCyc, so a group may be only a fragment of its pathway.
Identifiers like cuv:CUREI_02335 are KEGG genes, often of other species, which seem to stand in for this genome's matching genes.

1. (S)-2-Hydroxy-2-Methyl-3-Oxobutanoate Carboxy-Lyase, EC 4.1.1.5
   H+ + (2S)-2-hydroxy-2-methyl-3-oxobutanoate -> (-)-acetoin + CO2  (cytosol)
   Genes: cuv:CUREI_02335

2. (R)-Acetoin:NAD+ oxidoreductase, EC 1.1.1.303
   NAD + (-)-acetoin <-> DTYL + NADH + H+  (cytosol)
   Genes: cuv:CUREI_08600

3. (R,R)-Butane-2,3-diol:NAD+ oxidoreductase, EC 1.1.1.4
   BDOH + NAD <-> ACTN + NADH + H+  (cytosol)
   Genes: cuv:CUREI_08600

Genes: cuv:CUREI_02335, cuv:CUREI_08600